Cardiolipin Biosynthesis CL(15:0/a-21:0/22:0/25:0) (SMP0300833)

Organism: Mus musculus
Category: Metabolite Pathway / Metabolic

Description:
Cardiolipin (CL) is an important component of the inner mitochondrial membrane where it constitutes about 20% of the total lipid composition. It is essential for the optimal function of numerous enzymes that are involved in mitochondrial energy metabolism (Wikipedia). Cardiolipin biosynthesis occurs mainly in the mitochondria, but there also exists an alternative synthesis route for CDP-diacylglycerol that takes place in the endoplasmic reticulum. This second route may supplement this pathway. All membrane-localized enzymes are coloured dark green in the image. First, dihydroxyacetone phosphate (or glycerone phosphate) from glycolysis is used by the cytosolic enzyme glycerol-3-phosphate dehydrogenase [NAD(+)] to synthesize sn-glycerol 3-phosphate. Second, the mitochondrial outer membrane enzyme glycerol-3-phosphate acyltransferase esterifies an acyl-group to the sn-1 position of sn-glycerol 3-phosphate to form 1-acyl-sn-glycerol 3-phosphate (lysophosphatidic acid or LPA). Third, the enzyme 1-acyl-sn-glycerol-3-phosphate acyltransferase converts LPA into phosphatidic acid (PA or 1,2-diacyl-sn-glycerol 3-phosphate) by esterifying an acyl-group to the sn-2 position of the glycerol backbone. PA is then transferred to the inner mitochondrial membrane to continue cardiolipin synthesis. Fourth, magnesium-dependent phosphatidate cytidylyltransferase catalyzes the conversion of PA into CDP-diacylglycerol. Fifth, CDP-diacylglycerol--glycerol-3-phosphate 3-phosphatidyltransferase synthesizes phosphatidylglycerophosphate (PGP). Sixth, phosphatidylglycerophosphatase and protein-tyrosine phosphatase dephosphorylates PGP to form phosphatidylglycerol (PG). Last, cardiolipin synthase catalyzes the synthesis of cardiolipin by transferring a phosphatidyl group from a second CDP-diacylglycerol to PG. It requires a divalent metal cation cofactor.

Proteins:
Glycerol-3-phosphate dehydrogenase [NAD(+)], cytoplasmic (Gpd1, P13707); Glycerol-3-phosphate dehydrogenase [NAD(+)], cytoplasmic (Gpd1, Q5DTS5); 1-Acyl-sn-glycerol-3-phosphate acyltransferase epsilon (Agpat5, Q9D1E8); 1-acyl-sn-glycerol-3-phosphate acyltransferase epsilon (Agpat5, Q8CGN6); Phosphatidate cytidylyltransferase 2 (Cds2, Q99L43); Phosphatidate cytidylyltransferase 2 (Cds2, Q6NSU1); CDP-diacylglycerol--glycerol-3-phosphate 3-phosphatidyltransferase, mitochondrial (Pgs1, Q8BHF7); CDP-diacylglycerol--glycerol-3-phosphate 3-phosphatidyltransferase, mitochondrial (Pgs1, Q8R4R7); Phosphatidylglycerophosphatase and protein-tyrosine phosphatase 1 (Ptpmt1, Q66GT5); Phosphatidylglycerophosphatase and protein-tyrosine phosphatase 1 (Ptpmt1, Q9D622); Glycerol-3-phosphate acyltransferase; Cardiolipin synthase

Genes in the diagram:
Gpam, Crls1

Metabolites:
CDP-DG(15:0/15:0); Coenzyme A; Cytidine monophosphate; Cytidine triphosphate; Dihydroxyacetone phosphate; Glycerol 3-phosphate; Hydrogen Ion; LysoPA(15:0/0:0); NAD; NADH; Oleoyl-CoA; PA(15:0/15:0); PG(16:0/16:0); PGP(15:0/15:0); Phosphate; Pyrophosphate; Tetradecanoyl-CoA ; Water

Reactions among these elements:
1. Dihydroxyacetone phosphate + NADH => Glycerol 3-phosphate + NAD; enzyme: Glycerol-3-phosphate dehydrogenase [NAD(+)], cytoplasmic (Gpd1)
2. CDP-DG(15:0/15:0) + Glycerol 3-phosphate => PGP(15:0/15:0) + Cytidine monophosphate; enzyme: CDP-diacylglycerol--glycerol-3-phosphate 3-phosphatidyltransferase, mitochondrial

References:
PMID 3027100, PMID 3755721, PMID 3015943, PMID 1721057, PMID 16682971, PMID 16141072